gaz_fluxes_update (AzizBenA/iABA974_SoF1_GEM): TCA cycle
Organism: an organism or community that the file does not name
3 reactions and 4 genes.
The model file names no subsystems; reactions are grouped by the subsystem or pathway that their identifiers have in BiGG, VMH, KEGG or MetaCyc, so a group may be only a fragment of its pathway.

1. Pyruvate carboxylase, EC 6.4.1.1
   ATP + Bicarbonate + Pyruvate -> ADP + H+ + Oxaloacetate + Phosphate  (cytosol)
   Genes: AAFOLC_16750
   Rhea 20844, 20845; KEGG R00344; MetaNetX MNXR102391 Closed in the default model.

2. Pyruvate dehydrogenase (dihydrolipoamide dehydrogenase) reversible, EC 1.8.1.4
   Dihydrolipoamide + NAD+ -> H+ + Lipoamide + NADH  (cytosol)
   Genes: AAFOLC_06730 or AAFOLC_15115
   Rhea 33059, 33060; KEGG R01698; MetaNetX MNXR100066

3. Oxoglutarate dehydrogenase (lipoamide), EC 1.2.4.2
   2-Oxoglutarate + H+ + Lipoamide <-> CO2 + S Succinyldihydrolipoamide  (cytosol)
   Genes: AAFOLC_06715
   MetaNetX MNXR95657

Genes: AAFOLC_06715, AAFOLC_16750, AAFOLC_06730, AAFOLC_15115